flavin biosynthesis III (fungi) in an organism or community that the file does not name
Subsystem of Clostridium_sp_M62 (aitorres2/Analysis-of-Metabolic-Interactions-in-a-Synthetic-Consortium-Including-Butyrogenic-Gut-Microbes), a genome-scale metabolic model of an organism or community that the file does not name. It holds 9 reactions and 5 genes.

1. GTP 7,8-8,9-dihydrolase (diphosphate-forming) (rxn00300_c0), EC 3.5.4.25
   3 H2O + GTP → PPi + 3 H+ + Formate + 2,5-Diamino-6-(5'-phosphoribosylamino)-4-pyrimidineone  (cytosol)
   Genes: contig_15_49725_50918

2. 2,5-Diamino-6-hydroxy-4-(5-phosphoribosylamino)-pyrimidine 2-aminohydrolase (rxn02475_c0), EC 3.5.4.26
   H2O + H+ + 2,5-Diamino-6-(5'-phosphoribosylamino)-4-pyrimidineone → NH3 + 5-Amino-6--5-phosphoribosylaminouracil  (cytosol)
   Genes: contig_15_47985_49049

3. D-ribulose 5-phosphate formate-lyase (L-3,4-dihydroxybutan-2-one 4-phosphate-forming) (rxn05040_c0), EC 4.1.99.12
   D-Ribulose5-phosphate → H+ + Formate + 3-4-dihydroxy-2-butanone4-phosphate  (cytosol)
   Genes: contig_15_49725_50918

4. 5-amino-6-(D-ribitylamino)uracil butanedionetransferase (rxn03080_c0), EC 2.5.1.78
   4--1-D-Ribitylamino-5-aminouracil + 3-4-dihydroxy-2-butanone4-phosphate ⇌ 2 H2O + Phosphate + H+ + 6-7-Dimethyl-8--1-D-ribityllumazine  (cytosol)
   Genes: contig_15_50931_51392

5. 6,7-Dimethyl-8-(1-D-ribityl)lumazine:6,7-dimethyl-8-(1-D-ribityl)lumazine 2,3-butanediyltransferase (rxn00048_c0), EC 2.5.1.9
   H+ + 2 6-7-Dimethyl-8--1-D-ribityllumazine → Riboflavin + 4--1-D-Ribitylamino-5-aminouracil  (cytosol)
   Genes: contig_15_49070_49702

6. ATP:riboflavin 5'-phosphotransferase (rxn00392_c0), EC 2.7.1.26
   Riboflavin + ATP → H+ + ADP + FMN  (cytosol)

7. ATP:FMN adenylyltransferase (rxn00122_c0), EC 2.7.7.2
   ATP + FMN ⇌ PPi + FAD  (cytosol)

8. 2,5-diamino-6-ribitylamino-4(3H)-pyrimidinone 5'-phosphate deaminase (rxn10506_c0), EC 3.5.4.26
   H2O + H+ + 2,5-diamino-6-ribitylamino-4(3H)-pyrimidinone 5'-phosphate → NH3 + 5-Amino-6--5-phosphoribitylaminouracil  (cytosol)
   Genes: contig_15_47985_49049

9. pyrimidine phosphatase (rxn05039_c0), EC 3.1.3.104
   H2O + 5-Amino-6--5-phosphoribitylaminouracil → Phosphate + 4--1-D-Ribitylamino-5-aminouracil  (cytosol)
   Genes: contig_9_123193_122408

Genes: contig_15_49070_49702, contig_15_49725_50918, contig_15_47985_49049, contig_15_50931_51392, contig_9_123193_122408